blankName (saracardoso/Metabolic_Models): Retinol metabolism
Organism: Homo sapiens
63 reactions and 99 genes.

1. MAR06632, EC 1.1.1.300
   NADP+ + retinol -> H+ + NADPH + retinal  (endoplasmic reticulum)
   Genes: RDH11 or DHRS9 or RDH8 or RDH10 or RDH12 or DHRS3
   KEGG R08379; MetaNetX MNXR103440

2. MAR06647, EC 1.2.1.36
   H2O + NAD+ + retinal -> 2 H+ + NADH + retinoate  (endoplasmic reticulum)
   Genes: ALDH1A2 or ALDH1A1
   Rhea 16178, 16177; KEGG R02123; MetaNetX MNXR103412

3. MAR06658, EC 1.14.14.1
   H+ + NADPH + O2 + retinoate -> 18-hydroxy-all-trans-retinoate + H2O + NADP+  (endoplasmic reticulum)
   Genes: CYP3A43 or CYP2D6 or CYP3A5 or CYP2C18 or CYP2E1 or CYP2J2 or CYP19A1 or CYP1B1 or CYP2C9 or CYP2C8 or CYP1A1 or CYP1A2 or CYP4B1 or CYP2U1 or CYP3A4 or CYP3A7 or CYP2C19 or CYP2S1 or CYP4F11 or CYP4Z1 or CYP4F12 or CYP4X1 or CYP4F8 or CYP2B6 or CYP2F1 or CYP2A13 or CYP2A7 or CYP2A6
   Evidence: PMID 12091498, 10823918
   KEGG R08390; MetaNetX MNXR103585

4. MAR06674, EC 1.2.1.36
   13-cis-retinal + H2O + NAD+ <-> 2 H+ + NADH + retinoate  (endoplasmic reticulum)
   Genes: ALDH1A2 or ALDH1A1
   Evidence: PMID 10559215
   MetaNetX MNXR103783

5. MAR06701, EC 1.14.-.-
   H+ + NADPH + O2 + retinoate -> 4-hydroxy-all-trans-retinoate + H2O + NADP+  (endoplasmic reticulum)
   Genes: CYP26A1
   KEGG R08392

6. MAR06703, EC 1.14.-.-
   4-hydroxy-all-trans-retinoate + H+ + NADPH + O2 -> 4-oxo-all-trans-retinoate + 2 H2O + NADP+  (endoplasmic reticulum)
   Genes: CYP26B1

7. MAR08713, EC 2.4.1.17
   retinoate + UDP-glucuronate -> retinoyl-glucuronide + UDP  (endoplasmic reticulum)
   Genes: UGT1A1 or UGT1A8 or UGT1A10
   KEGG R02902; MetaNetX MNXR105100

8. MAR06649, EC 1.14.14.1
   H+ + NADPH + O2 + retinal -> 4-OH-retinal + H2O + NADP+  (endoplasmic reticulum)
   Genes: CYP1A2
   Evidence: PMID 9647871
   MetaNetX MNXR103570

9. MAR06650
   retinal -> 9-cis-retinal  (endoplasmic reticulum)
   Genes: RBP2 or RBP1
   Evidence: PMID 9647871
   MetaNetX MNXR103423

10. MAR06652, EC 1.2.1.36
   9-cis-retinal + H2O + NAD+ <-> 9-cis-retinoate + 2 H+ + NADH  (endoplasmic reticulum)
   Genes: ALDH1A2 or ALDH1A1
   Evidence: PMID 11007799, 11279029, 10559215
   Rhea 42087, 42084; MetaNetX MNXR103565

11. MAR06660
   9-cis-retinoate -> retinoate  (endoplasmic reticulum)
   Evidence: PMID 9647871
   MetaNetX MNXR103714 Closed in the default model.

12. MAR06665, EC 1.14.-.-
   9-cis-retinoate + NADPH + O2 -> 4-oxo-9-cis-retinoate + H+ + H2O + NADP+  (endoplasmic reticulum)
   Genes: CYP26B1
   Evidence: PMID 12091498, 10823918
   MetaNetX MNXR103583

13. MAR06669, EC 2.4.1.17
   4-oxo-9-cis-retinoate + UDP-glucuronate -> 4-oxo-9-cis-retinoyl-beta-glucuronide + UDP  (endoplasmic reticulum)
   Genes: UGT2B10 or UGT2A3 or UGT2B28 or UGT3A1 or UGT2B4 or UGT1A6 or UGT3A2 or UGT2B7 or UGT2A1 or UGT2B15 or UGT2B17 or UGT2B11 or UGT1A5 or UGT1A9 or UGT1A1 or UGT1A8 or UGT1A10 or UGT1A3 or UGT1A7 or UGT1A4
   Evidence: PMID 8295481
   MetaNetX MNXR103628

14. MAR06654, EC 1.14.14.1
   9-cis-retinal + H+ + NADPH + O2 -> 4-OH-9-cis-retinal + H2O + NADP+  (endoplasmic reticulum)
   Genes: CYP1A2
   Evidence: PMID 9647871
   MetaNetX MNXR103568

15. MAR06656, EC 1.14.14.1
   4-OH-9-cis-retinal + H+ + NADPH + O2 -> 4-oxo-9-cis-retinal + 2 H2O + NADP+  (endoplasmic reticulum)
   Genes: CYP1A2

16. MAR06633, EC 1.1.1.1, 1.1.1.105
   NAD+ + retinol -> H+ + NADH + retinal  (endoplasmic reticulum)
   Genes: HSD17B6 or RDH5 or ADHFE1 or SDR16C5 or ADH6 or ADH1A or ADH7 or ADH1B or ADH5 or ADH4 or ADH1C
   KEGG R02124; MetaNetX MNXR103439 Closed in the default model.

17. MAR06636, EC 3.1.1.1, 3.1.1.3
   H2O + retinyl-ester -> H+ + retinol + fatty acid pool  (cytosol)
   Genes: PNPLA4 or LIPE or PNPLA3 or LIPG or AADAC or DAGLA or RBP4 or CES5A or DAGLB or LIPC or CEL or CES3 or CES2 or PNLIP or PNPLA2 or LIPF or PNLIPRP1 or CES1 or PNLIPRP3 or PNLIPRP2 Closed in the default model.

18. MAR06630, EC 1.1.1.300
   NADP+ + retinol -> H+ + NADPH + retinal  (cytosol)
   Genes: RDH11 or DHRS9 or RDH8 or RDH10 or RDH12 or DHRS3
   KEGG R08379; MetaNetX MNXR103440 Closed in the default model.

19. MAR06646, EC 1.2.1.36
   H2O + NAD+ + retinal -> 2 H+ + NADH + retinoate  (cytosol)
   Genes: ALDH1A2 or ALDH1A1
   Rhea 16178, 16177; KEGG R02123; MetaNetX MNXR103412

20. MAR06657, EC 1.14.14.1
   H+ + NADPH + O2 + retinoate -> 18-hydroxy-all-trans-retinoate + H2O + NADP+  (cytosol)
   Genes: CYP3A43 or CYP2D6 or CYP3A5 or CYP2C18 or CYP2E1 or CYP2J2 or CYP19A1 or CYP1B1 or CYP2C9 or CYP2C8 or CYP1A1 or CYP1A2 or CYP4B1 or CYP2U1 or CYP3A4 or CYP3A7 or CYP2C19 or CYP2S1 or CYP4F11 or CYP4Z1 or CYP4F12 or CYP4X1 or CYP4F8 or CYP2B6 or CYP2F1 or CYP2A13 or CYP2A7 or CYP2A6
   Evidence: PMID 12091498, 10823918
   KEGG R08390; MetaNetX MNXR103585

21. MAR06700, EC 1.14.-.-
   H+ + NADPH + O2 + retinoate -> 4-hydroxy-all-trans-retinoate + H2O + NADP+  (cytosol)
   Genes: CYP26A1
   KEGG R08392

22. MAR06702, EC 1.14.-.-
   4-hydroxy-all-trans-retinoate + H+ + NADPH + O2 -> 4-oxo-all-trans-retinoate + 2 H2O + NADP+  (cytosol)
   Genes: CYP26B1

23. MAR08698
   2 H+ + NADPH + retinoate <-> H2O + NADP+ + retinal  (cytosol)
   MetaNetX MNXR103413

24. MAR06648, EC 1.14.14.1
   H+ + NADPH + O2 + retinal -> 4-OH-retinal + H2O + NADP+  (cytosol)
   Genes: CYP1A2
   Evidence: PMID 9647871
   MetaNetX MNXR103569

25. MAR06651
   retinal -> 11-cis-retinal  (cytosol)
   Genes: RBP2 or RBP1
   KEGG R02126; MetaNetX MNXR103422 Closed in the default model.

26. MAR06638, EC 1.1.1.105
   11-cis-retinal + H+ + NADH -> 11-cis-retinol + NAD+  (cytosol)
   Genes: HSD17B6 or RDH5 or RDH16 or RLBP1 or DHRS4 or SDR16C5 or DHRS4L2 or RBP3
   Rhea 42063, 42060; KEGG R03048; MetaNetX MNXR107910 Closed in the default model.

27. MAR08711
   11-cis-retinol <-> retinol  (cytosol)
   KEGG R02369; MetaNetX MNXR104002

28. MAR06631, EC 1.1.1.1, 1.1.1.105
   NAD+ + retinol -> H+ + NADH + retinal  (cytosol)
   Genes: HSD17B6 or RDH5 or ADHFE1 or SDR16C5 or ADH6 or ADH1A or ADH7 or ADH1B or ADH5 or ADH4 or ADH1C
   KEGG R02124; MetaNetX MNXR103439 Closed in the default model.

29. MAR06690
   APE + H+ + H2O <-> PE-LD pool + retinal  (cytosol)

30. MAR06691
   A2PE-H2 + H2O <-> APE + H+ + retinal  (cytosol)

31. MAR08702
   9-cis-retinal <-> retinal  (cytosol)
   MetaNetX MNXR103423

32. MAR06634, EC 1.14.-.-
   NADPH + O2 + retinol -> 4-oxoretinol + H+ + H2O + NADP+  (cytosol)
   Genes: CYP26A1

33. MAR06641, EC 1.14.-.-
   H+ + NADPH + O2 + retinol -> 4-hydroxyvitamin A1 + H2O + NADP+  (cytosol)
   Genes: CYP26B1
   Evidence: PMID 9581846
   MetaNetX MNXR103582

34. MAR06643
   retinol -> 9-cis-retinol  (cytosol)
   Genes: RBP2 or RBP1

35. MAR06645
   retinol -> 13-cis-retinol  (cytosol)
   Genes: RBP2 or RBP1

36. MAR08710, EC 1.1.1.315
   13-cis-retinal + H+ + NADH <-> 13-cis-retinol + NAD+  (cytosol)
   Genes: RDH5
   Rhea 42059, 42056; MetaNetX MNXR103443

37. MAR08709, EC 1.1.1.105
   11-cis-retinal + H+ + NADPH -> 11-cis-retinol + NADP+  (cytosol)
   Genes: HSD17B6 or RDH5 or RDH16 or RLBP1 or DHRS4 or SDR16C5 or DHRS4L2 or RBP3
   Rhea 54915, 54912; KEGG R08380; MetaNetX MNXR96890 Closed in the default model.

38. MAR08700
   H+ + NADPH + O2 + retinoate -> 4-hydroxyretinoic acid + H2O + NADP+  (cytosol)
   Genes: CYP2J2 or CYP2C9 or CYP2C8
   KEGG R08392; MetaNetX MNXR103421 Closed in the default model.

39. MAR06637, EC 3.1.1.64
   H2O + retinyl-ester -> 11-cis-retinol + H+ + fatty acid pool  (cytosol)
   Genes: RPE65
   KEGG R08388; MetaNetX MNXR111933 Closed in the default model.

40. MAR06642, EC 1.14.-.-
   H+ + NADPH + O2 + retinol -> 4-hydroxyvitamin A1 + H2O + NADP+  (endoplasmic reticulum)
   Genes: CYP26B1
   Evidence: PMID 9581846
   MetaNetX MNXR103582

41. MAR06644, EC 1.1.1.105
   9-cis-retinal + H+ + NADH -> 9-cis-retinol + NAD+  (cytosol)
   Genes: HSD17B6 or RDH5 or RDH16 or RLBP1 or DHRS4 or SDR16C5 or DHRS4L2 or RBP3
   Rhea 42055, 42052; KEGG R08382 Closed in the default model.

42. MAR06653, EC 1.14.14.1
   9-cis-retinal + H+ + NADPH + O2 -> 4-OH-9-cis-retinal + H2O + NADP+  (cytosol)
   Genes: CYP1A2
   Evidence: PMID 9647871
   MetaNetX MNXR103567

43. MAR06655, EC 1.14.14.1
   4-OH-9-cis-retinal + H+ + NADPH + O2 -> 4-oxo-9-cis-retinal + 2 H2O + NADP+  (cytosol)
   Genes: CYP1A2

44. MAR06659
   9-cis-retinoate -> retinoate  (cytosol)
   Evidence: PMID 9647871
   MetaNetX MNXR103714 Closed in the default model.

45. MAR06664, EC 1.14.-.-
   9-cis-retinoate + NADPH + O2 -> 4-oxo-9-cis-retinoate + H+ + H2O + NADP+  (cytosol)
   Genes: CYP26B1
   Evidence: PMID 12091498, 10823918
   MetaNetX MNXR103583

46. MAR06668, EC 2.4.1.17
   4-oxo-9-cis-retinoate + UDP-glucuronate <-> 4-oxo-9-cis-retinoyl-beta-glucuronide + UDP  (cytosol)
   Genes: UGT2B10 or UGT2A3 or UGT2B28 or UGT3A1 or UGT2B4 or UGT1A6 or UGT3A2 or UGT2B7 or UGT2A1 or UGT2B15 or UGT2B17 or UGT2B11 or UGT1A5 or UGT1A9 or UGT1A1 or UGT1A8 or UGT1A10 or UGT1A3 or UGT1A7 or UGT1A4
   Evidence: PMID 8295481

47. MAR06672
   13-cis-retinal -> retinal  (cytosol)
   Evidence: PMID 9647871
   MetaNetX MNXR103713 Closed in the default model.

48. MAR06673
   13-cis-retinal -> retinal  (endoplasmic reticulum)
   Evidence: PMID 9647871
   MetaNetX MNXR103713 Closed in the default model.

49. MAR06675, EC 1.2.1.36
   13-cis-retinal + H2O + NAD+ <-> 13-cis-retinoate + 2 H+ + NADH  (cytosol)
   Genes: ALDH1A2 or ALDH1A1
   Evidence: PMID 10559215, 11007799
   MetaNetX MNXR103414

50. MAR06661
   13-cis-retinoate -> retinoate  (cytosol)
   Genes: GSTM1
   Evidence: PMID 9647871 Closed in the default model.

51. MAR06679, EC 2.4.1.17
   13-cis-retinoate + UDP-glucuronate -> 13-cis-retinoyl-glucuronide + UDP  (cytosol)
   Genes: UGT2B10 or UGT2A3 or UGT2B28 or UGT3A1 or UGT2B4 or UGT1A6 or UGT3A2 or UGT2B7 or UGT2A1 or UGT2B15 or UGT2B17 or UGT2B11 or UGT1A5 or UGT1A9 or UGT1A1 or UGT1A8 or UGT1A10 or UGT1A3 or UGT1A7 or UGT1A4
   Evidence: PMID 10702251

52. MAR06687, EC 1.14.-.-
   13-cis-retinoate + H+ + NADPH + O2 -> 5,8-epoxy-13-cis-retinoate + H2O + NADP+  (cytosol)
   Genes: CYP26B1
   Evidence: PMID 11221542
   MetaNetX MNXR103639

53. MAR06676, EC 1.2.1.36
   13-cis-retinal + H2O + NAD+ <-> 13-cis-retinoate + 2 H+ + NADH  (endoplasmic reticulum)
   Genes: ALDH1A2 or ALDH1A1
   Evidence: PMID 10559215, 11007799
   MetaNetX MNXR103414

54. MAR06662
   13-cis-retinoate -> retinoate  (endoplasmic reticulum)
   Evidence: PMID 9647871
   MetaNetX MNXR103424 Closed in the default model.

55. MAR06680, EC 2.4.1.17
   13-cis-retinoate + UDP-glucuronate -> 13-cis-retinoyl-beta-D-glucuronide + UDP  (endoplasmic reticulum)
   Genes: UGT2B10 or UGT2A3 or UGT2B28 or UGT3A1 or UGT2B4 or UGT1A6 or UGT3A2 or UGT2B7 or UGT2A1 or UGT2B15 or UGT2B17 or UGT2B11 or UGT1A5 or UGT1A9 or UGT1A1 or UGT1A8 or UGT1A10 or UGT1A3 or UGT1A7 or UGT1A4
   Evidence: PMID 10702251

56. MAR06682, EC 1.14.-.-
   13-cis-retinoate + H+ + NADPH + O2 -> 4-oxo-13-cis-retinoate + H2O + NADP+  (endoplasmic reticulum)
   Genes: CYP26B1
   Evidence: PMID 12091498, 10823918
   MetaNetX MNXR103584

57. MAR08717, EC 2.4.1.17
   13-cis-retinoate + UDP-glucuronate -> 13-cis-retinoyl-glucuronide + UDP  (endoplasmic reticulum)
   Genes: UGT1A1 or UGT1A8 or UGT1A10
   MetaNetX MNXR105101 Closed in the default model.

58. MAR06677, EC 1.14.-.-
   13-cis-retinal + H+ + NADPH + O2 -> 4-OH-13-cis-retinal + H2O + NADP+  (cytosol)
   Genes: CYP26A1
   Evidence: PMID 9647871
   MetaNetX MNXR103566

59. MAR06678, EC 1.14.-.-
   13-cis-retinal + H+ + NADPH + O2 -> 4-OH-13-cis-retinal + H2O + NADP+  (endoplasmic reticulum)
   Genes: CYP26A1
   Evidence: PMID 9647871
   MetaNetX MNXR103566

60. MAR06692
   A2PE-H2 + FAD <-> A2PE + FADH2  (cytosol)

61. MAR06693
   A2PE + H2O <-> H+ + N-retinylidene-N-retinylethanolamine + phosphatidate-LD-PE pool  (cytosol)

62. MAR08697, EC 3.1.6.14
   beta-carotene + O2 -> 2 retinal  (cytosol)
   Genes: BCO1
   KEGG R00032; MetaNetX MNXR96222

63. MAR08699
   13-cis-retinal + H2O + NADP+ -> 13-cis-retinoate + 2 H+ + NADPH  (cytosol)
   MetaNetX MNXR103415 Closed in the default model.

Genes: RDH11, DHRS9, RDH8, RDH10, RDH12, DHRS3, HSD17B6, RDH5, ADHFE1, SDR16C5, ADH6, ADH1A, ADH7, ADH1B, ADH5, ADH4, ADH1C, CYP26A1, PNPLA4, LIPE, PNPLA3, LIPG, AADAC, DAGLA, RBP4, CES5A, DAGLB, LIPC, CEL, CES3, CES2, PNLIP, PNPLA2, LIPF, PNLIPRP1, CES1, PNLIPRP3, PNLIPRP2, RPE65, RDH16, RLBP1, DHRS4, DHRS4L2, RBP3, CYP26B1, RBP2, RBP1, ALDH1A2, ALDH1A1, CYP1A2, CYP3A43, CYP2D6, CYP3A5, CYP2C18, CYP2E1, CYP2J2, CYP19A1, CYP1B1, CYP2C9, CYP2C8, CYP1A1, CYP4B1, CYP2U1, CYP3A4, CYP3A7, CYP2C19, CYP2S1, CYP4F11, CYP4Z1, CYP4F12, CYP4X1, CYP4F8, CYP2B6, CYP2F1, CYP2A13, CYP2A7, CYP2A6, GSTM1, UGT2B10, UGT2A3, UGT2B28, UGT3A1, UGT2B4, UGT1A6, UGT3A2, UGT2B7, UGT2A1, UGT2B15, UGT2B17, UGT2B11, UGT1A5, UGT1A9, UGT1A1, UGT1A8, UGT1A10, UGT1A3, UGT1A7, UGT1A4, BCO1